AGORA2 Lachnospiraceae bacterium 2 1 46FAA: Starch and sucrose metabolism
Organism: Lachnospiraceae bacterium 2 1 46FAA
6 reactions and 3 genes.
Reactions are grouped by the subsystem they have in other AGORA2 strains.

1. Amylomaltase (maltotriose) (AMALT1), EC 2.4.1.25
   Maltose + maltotriose -> D-glucose + Maltotetraose  (cytoplasm)
   Genes: Lachnospiraceae_bacterium_2_1_46FAA__.RAST.CDS.538

2. Amylomaltase (maltotetraose) (AMALT2), EC 2.4.1.25
   Maltose + Maltotetraose -> D-glucose + maltopentaose  (cytoplasm)
   Genes: Lachnospiraceae_bacterium_2_1_46FAA__.RAST.CDS.538

3. Amylomaltase (maltopentaose) (AMALT3), EC 2.4.1.25
   Maltose + maltopentaose -> D-glucose + Maltohexaose  (cytoplasm)
   Genes: Lachnospiraceae_bacterium_2_1_46FAA__.RAST.CDS.538

4. Amylomaltase (maltohexaose) (AMALT4), EC 2.4.1.25
   Maltose + Maltohexaose -> D-glucose + maltoheptaose  (cytoplasm)
   Genes: Lachnospiraceae_bacterium_2_1_46FAA__.RAST.CDS.538

5. glycogen synthase (ADPGlc) (GLCS1), EC 2.4.1.21
   ADP alpha-D-glucoside(2-) -> ADP + Glycogen + H+  (cytoplasm)
   Genes: Lachnospiraceae_bacterium_2_1_46FAA__.RAST.CDS.839

6. glycogen phosphorylase (GLCP)
   Glycogen + phosphate -> D-Glucose 1-phosphate  (cytoplasm)
   Genes: Lachnospiraceae_bacterium_2_1_46FAA__.RAST.CDS.2093

Genes: Lachnospiraceae_bacterium_2_1_46FAA__.RAST.CDS.538, Lachnospiraceae_bacterium_2_1_46FAA__.RAST.CDS.2093, Lachnospiraceae_bacterium_2_1_46FAA__.RAST.CDS.839